AGORA2 Acinetobacter baumannii IS 116: genome-scale metabolic model of Acinetobacter baumannii IS 116 (version 2.01)
AGORA2 reconstructs the metabolism of human-associated microbes: drafts from KBase/ModelSEED refined with the DEMETER pipeline (Heinken et al. 2023, PMID 36658342).

The model has 1562 reactions, 1360 metabolites and 801 genes. Metabolites by compartment: cytosol 1074, extracellular space 143, periplasm 143.

Subsystems (reactions, genes):
- Transport, periplasmatic: 307, 0
- Glycerophospholipid metabolism: 182, 24
- Exchange/demand reaction: 157, 107
- Fatty acid synthesis: 131, 28
- Nucleotide interconversion: 56, 30
- Valine, leucine, and isoleucine metabolism: 36, 45
- Cell wall biosynthesis: 34, 19
- Lipopolysaccharide biosynthesis: 30, 11
- Arginine and proline metabolism: 26, 33
- Glycolysis/gluconeogenesis: 25, 34
- Folate metabolism: 24, 21
- Methionine and cysteine metabolism: 22, 25
- Glycine, serine, alanine, and threonine metabolism: 22, 27
- Ubiquinone and other terpenoid-quinone biosynthesis: 20, 7
- Citric acid cycle: 19, 22
- NAD metabolism: 19, 19
- Reactions with no subsystem: 19, 7
- Pyruvate metabolism: 18, 25
- Peptide metabolism: 18, 6
- Phenylalanine metabolism: 18, 25
- Histidine metabolism: 17, 19
- Pentose phosphate pathway: 16, 14
- Biotin metabolism: 15, 7
- Terpenoid backbone biosynthesis: 14, 8
- Glyoxylate and dicarboxylate metabolism: 14, 17
- Purine catabolism: 13, 13
- Vitamin B12 metabolism: 13, 8
- Thiamine metabolism: 13, 15
- Vitamin B2 metabolism: 13, 13
- Butanoate metabolism: 12, 24
- Purine synthesis: 12, 11
- Benzoate degradation: 11, 17
- Lysine metabolism: 11, 14
- Tryptophan metabolism: 11, 21
- CoA synthesis: 11, 8
- Vitamin B6 metabolism: 10, 8
- Glutamate metabolism: 10, 12
- Alanine and aspartate metabolism: 10, 19
- Tyrosine metabolism: 9, 15
- Pyrimidine synthesis: 9, 17
- Heme synthesis: 9, 8
- Propanoate metabolism: 8, 10
- Fatty acid oxidation: 8, 11
- Sulfur metabolism: 8, 11
- Pyrimidine catabolism: 8, 5
- Glutathione metabolism: 7, 11
- Urea cycle: 7, 9
- Aminosugar metabolism: 7, 8
- Drug metabolism: 6, 2
- Beta-alanine metabolism: 5, 9
- Ascorbate and aldarate metabolism: 5, 4
- Nitrogen metabolism: 5, 3
- Unassigned: 5, 4
- Pentose and glucuronate interconversions: 4, 6
- Naphthalene degradation: 4, 2
- Others: 4, 8
- Tetrahydrobiopterin metabolism: 3, 3
- Cholesterol metabolism: 3, 2
- Fructose and mannose metabolism: 3, 4
- Nucleotide salvage pathway: 3, 2
- Inositol phosphate metabolism: 3, 1
- ROS detoxification: 3, 9
- Polycyclic aromatic hydrocarbon degradation: 2, 1
- Nucleotide sugar metabolism: 2, 0
- Galactose metabolism: 2, 4
- tRNA Charging: 2, 2
- Starch and sucrose metabolism: 2, 2
- Carbon fixation pathways in prokaryotes: 1, 6
- Aminobenzoate degradation: 1, 1
- Phosphonate and phosphinate metabolism: 1, 1
- Miscellaneous: 1, 2
- Transport, extracellular: 1, 1
- Aminophosphonate metabolism: 1, 1
- Oxidative phosphorylation: 1, 1